Metabolic pathways - Iamia majanohamensis (part 6 of 6)
KEGG pathway ima01100
Organism: Iamia majanohamensis (Prokaryotes > Bacteria > Actinomycetota > Iamia)
Genes are placed on KEGG's reference pathway by orthology. The organism may not use every step.

[Further reactions]
* Ectoine <=> 5-Hydroxyectoine. Ectoine + 2-Oxoglutarate + Oxygen <=> 5-Hydroxyectoine + Succinate + CO2 (R08050, EC 1.14.11.55). Catalysed by ectoine hydroxylase: thpD (PO878_21295).
* (S)-4-Hydroxymandelonitrile <=> Dhurrin. Dhurrin + H2O <=> (S)-4-Hydroxymandelonitrile + beta-D-Glucose (R10035, EC 3.2.1.21). Catalysed by beta-glucosidase: PO878_04970, PO878_20240.
* Sphinganine 1-phosphate <=> Ethanolamine phosphate. Sphinganine 1-phosphate <=> Ethanolamine phosphate + Hexadecanal (R02464, EC 4.1.2.27). Catalysed by sphinganine-1-phosphate aldolase: PO878_03070.
* S-(Hydroxymethyl)glutathione <=> S-Formylglutathione. S-(Hydroxymethyl)glutathione + NAD+ <=> S-Formylglutathione + NADH + H+ (R06983, EC 1.1.1.284). Catalysed by S-(hydroxymethyl)glutathione dehydrogenase / alcohol dehydrogenase: PO878_02810, PO878_16435.
* Dopamine <=> 3,4-Dihydroxyphenylacetaldehyde. Dopamine + H2O + Oxygen <=> 3,4-Dihydroxyphenylacetaldehyde + Ammonia + Hydrogen peroxide (R04300, EC 1.4.3.4). Catalysed by monoamine oxidase: PO878_16280.
* 3-Methoxytyramine <=> 3-Methoxy-4-hydroxyphenylacetaldehyde. 3-Methoxytyramine + H2O + Oxygen <=> 3-Methoxy-4-hydroxyphenylacetaldehyde + Hydrogen peroxide + Ammonia (R04890, EC 1.4.3.4). Catalysed by monoamine oxidase: PO878_16280.
* Propanoate <=> Propanoyl-CoA. ATP + Propanoate + CoA <=> AMP + Diphosphate + Propanoyl-CoA (R00925, EC 6.2.1.1). Catalysed by acetyl-CoA synthetase: acs.
* D-Tagatose 6-phosphate <=> D-Tagatose 1,6-bisphosphate. D-Tagatose 6-phosphate + ATP <=> D-Tagatose 1,6-bisphosphate + ADP (R03236, EC 2.7.1.11). Catalysed by ATP-dependent phosphofructokinase / diphosphate-dependent phosphofructokinase: PO878_12175.
* myo-Inositol 4-phosphate <=> myo-Inositol. myo-Inositol 4-phosphate + H2O <=> myo-Inositol + Orthophosphate (R01186, EC 3.1.3.25). Catalysed by myo-inositol-1(or 4)-monophosphatase: PO878_12150.
* 4-Aminobutyraldehyde <=> 4-Aminobutanoate. 4-Aminobutyraldehyde + NADP+ + H2O <=> 4-Aminobutanoate + NADPH + H+ (R01986, EC 1.2.1.3). Catalysed by aldehyde dehydrogenase (NAD+): PO878_01870, PO878_10675, PO878_15985, PO878_16605.
* 4-Aminobutyraldehyde <=> 4-Aminobutanoate. 4-Aminobutyraldehyde + NAD+ + H2O <=> 4-Aminobutanoate + NADH + H+ (R02549, EC 1.2.1.3). Catalysed by aldehyde dehydrogenase (NAD+): PO878_01870, PO878_10675, PO878_15985, PO878_16605.
* L-Noradrenaline <=> 3,4-Dihydroxymandelaldehyde. L-Noradrenaline + H2O + Oxygen <=> 3,4-Dihydroxymandelaldehyde + Ammonia + Hydrogen peroxide (R02532, EC 1.4.3.4). Catalysed by monoamine oxidase: PO878_16280.
* 3,4-Dihydroxymandelaldehyde <=> L-Adrenaline. L-Adrenaline + H2O + Oxygen <=> 3,4-Dihydroxymandelaldehyde + Methylamine + Hydrogen peroxide (R02919, EC 1.4.3.4). Catalysed by monoamine oxidase: PO878_16280.
* L-Metanephrine <=> 3-Methoxy-4-hydroxyphenylglycolaldehyde. L-Metanephrine + H2O + Oxygen <=> 3-Methoxy-4-hydroxyphenylglycolaldehyde + Hydrogen peroxide + Methylamine (R04894, EC 1.4.3.4). Catalysed by monoamine oxidase: PO878_16280.
* 3,4-Dihydroxymandelaldehyde <=> 3,4-Dihydroxyphenylethyleneglycol. 3,4-Dihydroxyphenylethyleneglycol + NAD+ <=> 3,4-Dihydroxymandelaldehyde + NADH + H+ (R04880, EC 1.1.1.1). Catalysed by S-(hydroxymethyl)glutathione dehydrogenase / alcohol dehydrogenase: PO878_02810, PO878_16435; alcohol dehydrogenase, propanol-preferring: PO878_02630, PO878_20570.
* L-Normetanephrine <=> 3-Methoxy-4-hydroxyphenylglycolaldehyde. L-Normetanephrine + H2O + Oxygen <=> 3-Methoxy-4-hydroxyphenylglycolaldehyde + Ammonia + Hydrogen peroxide (R04893, EC 1.4.3.4). Catalysed by monoamine oxidase: PO878_16280.
* N-Methylhydantoin <=> N-Carbamoylsarcosine. ATP + N-Methylhydantoin + 2 H2O <=> ADP + Orthophosphate + N-Carbamoylsarcosine (R03187, EC 3.5.2.14). Catalysed by N-methylhydantoinase A: PO878_07315; N-methylhydantoinase B: PO878_07320.
* L-Glutamate 5-semialdehyde <=> L-Glutamate. L-Glutamate 5-semialdehyde + NAD+ + H2O <=> L-Glutamate + NADH + H+ (R00245, EC 1.2.1.88). Catalysed by RHH-type transcriptional regulator, proline utilization regulon repressor / proline dehydrogenase / delta 1-pyrroline-5-carboxylate dehydrogenase: PO878_14490.
* 3'-Phosphoadenylyl sulfate <=> Adenylyl sulfate. 3'-Phosphoadenylyl sulfate + H2O <=> Adenylyl sulfate + Orthophosphate (R00508, EC 3.1.3.7). Catalysed by 3'(2'), 5'-bisphosphate nucleotidase: PO878_13365.
* Lactose <=> alpha-D-Glucose + D-Galactose. Lactose + H2O <=> alpha-D-Glucose + D-Galactose (R01678, EC 3.2.1.23). Catalysed by beta-galactosidase: PO878_16230.
* sn-Glycerol 3-phosphate <=> Glycerone phosphate. sn-Glycerol 3-phosphate + NAD+ <=> Glycerone phosphate + NADH + H+ (R00842, EC 1.1.1.94). Catalysed by glycerol-3-phosphate dehydrogenase (NAD(P)+): PO878_06220.
* sn-Glycerol 3-phosphate <=> Glycerone phosphate. sn-Glycerol 3-phosphate + NADP+ <=> Glycerone phosphate + NADPH + H+ (R00844, EC 1.1.1.94). Catalysed by glycerol-3-phosphate dehydrogenase (NAD(P)+): PO878_06220.
* sn-Glycerol 3-phosphate <=> Glycerol. ATP + Glycerol <=> ADP + sn-Glycerol 3-phosphate (R00847, EC 2.7.1.30). Catalysed by glycerol kinase: glpK (PO878_12180), PO878_14225.
* sn-Glycerol 3-phosphate <=> Glycerone phosphate. sn-Glycerol 3-phosphate + FAD <=> Glycerone phosphate + FADH2 (R00848, EC 1.1.5.3). Catalysed by glycerol-3-phosphate dehydrogenase: PO878_14210.
* Acylglycerone phosphate <=> O-Alkylglycerone phosphate. Acylglycerone phosphate + Long-chain alcohol <=> O-Alkylglycerone phosphate + Long-chain acid anion (R04311, EC 2.5.1.26). Catalysed by alkyldihydroxyacetonephosphate synthase: PO878_08115, PO878_14215.
* N-Acetyl-D-glucosamine 6-phosphate <=> D-Glucosamine 6-phosphate. N-Acetyl-D-glucosamine 6-phosphate + H2O <=> D-Glucosamine 6-phosphate + Acetate (R02059, EC 3.5.1.25). Catalysed by N-acetylglucosamine-6-phosphate deacetylase: PO878_10695.
* Cardiolipin <=> Phosphatidylglycerol. 2 Phosphatidylglycerol <=> Cardiolipin + Glycerol (R07390, EC 2.7.8.-). Catalysed by cardiolipin synthase A/B: PO878_05075.
* D-Glucose 6-phosphate <=> D-Glucose. ATP + D-Glucose <=> ADP + D-Glucose 6-phosphate (R00299, EC 2.7.1.2). Catalysed by glucokinase: PO878_12095, PO878_12225.
* D-Glucose 6-phosphate <=> D-Fructose 6-phosphate (R00771, EC 5.3.1.9). Catalysed by glucose-6-phosphate isomerase: PO878_19825; glucose/mannose-6-phosphate isomerase: PO878_07235.
* D-Glucose 6-phosphate <=> 1D-myo-Inositol 3-phosphate (R07324, EC 5.5.1.4). Catalysed by myo-inositol-1-phosphate synthase: PO878_15870.
* Lactosylceramide <=> Glucosylceramide. Lactosylceramide + H2O <=> Glucosylceramide + D-Galactose (R03355, EC 3.2.1.23). Catalysed by beta-galactosidase: PO878_16230.
* Glutathione <=> Cys-Gly. Glutathione + H2O <=> Cys-Gly + L-Glutamate (R00494, EC 3.4.19.13). Catalysed by gamma-glutamyltranspeptidase / glutathione hydrolase: PO878_01385, PO878_15545.
* Cys-Gly <=> Glycine + L-Cysteine. Cys-Gly + H2O <=> L-Cysteine + Glycine (R00899, EC 3.4.11.1). Catalysed by leucyl aminopeptidase: PO878_07490.
* Glutathione <=> (5-L-Glutamyl)-L-amino acid. Glutathione + L-Amino acid <=> Cys-Gly + (5-L-Glutamyl)-L-amino acid (R01262, EC 2.3.2.2). Catalysed by gamma-glutamyltranspeptidase / glutathione hydrolase: PO878_01385, PO878_15545.
* R-S-Glutathione <=> R-S-Cysteinylglycine. R-S-Glutathione + H2O <=> R-S-Cysteinylglycine + L-Glutamate (R03916, EC 2.3.2.2). Catalysed by gamma-glutamyltranspeptidase / glutathione hydrolase: PO878_01385, PO878_15545.
* R-S-Cysteinylglycine <=> S-Substituted L-cysteine. R-S-Cysteinylglycine + H2O <=> S-Substituted L-cysteine + Glycine (R04951, EC 3.4.11.1). Catalysed by leucyl aminopeptidase: PO878_07490.
* Glutathione disulfide <=> Glutathione. 2 Glutathione + NADP+ <=> Glutathione disulfide + NADPH + H+ (R00115, EC 1.8.1.7). Catalysed by glutathione reductase (NADPH): PO878_04805.
* Glutathione disulfide <=> Glutathione. Hydrogen peroxide + 2 Glutathione <=> Glutathione disulfide + 2 H2O (R00274, EC 1.11.1.9). Catalysed by glutathione peroxidase: PO878_14830, PO878_21005.
* L-Asparagine <=> L-Aspartate. ATP + L-Aspartate + L-Glutamine + H2O <=> AMP + Diphosphate + L-Asparagine + L-Glutamate (R00578, EC 6.3.5.4). Catalysed by asparagine synthase (glutamine-hydrolysing): PO878_14865, asnB (PO878_15230).
* ITP <=> IMP. ITP + H2O <=> IMP + Diphosphate (R00720, EC 3.6.1.66). Catalysed by XTP/dITP diphosphohydrolase: rdgB.
* ITP <=> IDP. ATP + IDP <=> ADP + ITP (R00722, EC 2.7.4.6). Catalysed by nucleoside-diphosphate kinase: ndk.
* Ethanol <=> Acetaldehyde. Ethanol + NAD+ <=> Acetaldehyde + NADH + H+ (R00754, EC 1.1.1.1). Catalysed by S-(hydroxymethyl)glutathione dehydrogenase / alcohol dehydrogenase: PO878_02810, PO878_16435; alcohol dehydrogenase, propanol-preferring: PO878_02630, PO878_20570.
* Dolichyl phosphate D-mannose <=> GDP-mannose + Dolichyl phosphate. GDP-mannose + Dolichyl phosphate <=> GDP + Dolichyl phosphate D-mannose (R01009, EC 2.4.1.83). Catalysed by dolichol-phosphate mannosyltransferase: PO878_11265, PO878_12140.
* D-Ribose <=> D-Ribose 5-phosphate. ATP + D-Ribose <=> ADP + D-Ribose 5-phosphate (R01051, EC 2.7.1.15). Catalysed by ribokinase: PO878_05190.
* O-Acetyl-L-homoserine <=> L-Homocysteine. O-Acetyl-L-homoserine + Hydrogen sulfide <=> L-Homocysteine + Acetate (R01287, EC 2.5.1.49). Catalysed by O-acetylhomoserine (thiol)-lyase: PO878_17855.
* 2-Oxosuccinamate <=> Oxaloacetate. 2-Oxosuccinamate + H2O <=> Oxaloacetate + Ammonia (R00348, EC 3.5.1.3). Catalysed by omega-amidase: PO878_02425.
* Cob(I)alamin <=> Cobamide coenzyme. ATP + Cob(I)alamin <=> Triphosphate + Cobamide coenzyme (R01492, EC 2.5.1.17). Catalysed by cob(I)alamin adenosyltransferase: PO878_07485.
* Deoxycytidine <=> dCMP. dCMP + H2O <=> Deoxycytidine + Orthophosphate (R01664, EC 3.1.3.5). Catalysed by 5'/3'-nucleotidase: PO878_02225.
* Pyridoxal <=> Pyridoxine. Pyridoxine + NADP+ <=> Pyridoxal + NADPH + H+ (R01708, EC 1.1.1.65). Catalysed by pyridoxine 4-dehydrogenase: PO878_06170.
* Pyridoxal <=> Pyridoxamine. Pyridoxamine + H2O + Oxygen <=> Pyridoxal + Ammonia + Hydrogen peroxide (R01710, EC 1.4.3.5). Catalysed by pyridoxamine 5'-phosphate oxidase: pdxH.
* Pyridoxal <=> Pyridoxine. Pyridoxine + Oxygen <=> Pyridoxal + Hydrogen peroxide (R01711, EC 1.4.3.5). Catalysed by pyridoxamine 5'-phosphate oxidase: pdxH.
* O-Acetyl-L-homoserine <=> L-Homoserine. Acetyl-CoA + L-Homoserine <=> CoA + O-Acetyl-L-homoserine (R01776, EC 2.3.1.31). Catalysed by homoserine O-acetyltransferase/O-succinyltransferase: PO878_14805.
* O-Acetyl-L-homoserine <=> L-Homocysteine. O-Acetyl-L-homoserine + Thiosulfate + Thioredoxin + H+ <=> L-Homocysteine + Sulfite + Thioredoxin disulfide + Acetate (R02026). Catalysed by cystathionine gamma-synthase: PO878_13545; O-acetylhomoserine (thiol)-lyase: PO878_17855.
* Imidazole-4-acetaldehyde <=> Imidazole-4-acetate. Imidazole-4-acetaldehyde + NAD+ + H2O <=> Imidazole-4-acetate + NADH + H+ (R04065, EC 1.2.1.3). Catalysed by aldehyde dehydrogenase (NAD+): PO878_01870, PO878_10675, PO878_15985, PO878_16605.
* N-Methylhistamine <=> Methylimidazole acetaldehyde. N-Methylhistamine + H2O + Oxygen <=> Methylimidazole acetaldehyde + Ammonia + Hydrogen peroxide (R04674, EC 1.4.3.4). Catalysed by monoamine oxidase: PO878_16280.
* Nicotinamide-beta-riboside <=> Nicotinamide. Nicotinamide-beta-riboside + Orthophosphate <=> Nicotinamide + alpha-D-Ribose 1-phosphate (R02294, EC 2.4.2.1). Catalysed by purine-nucleoside phosphorylase: deoD.
* Nicotinamide-beta-riboside <=> Nicotinamide D-ribonucleotide. Nicotinamide D-ribonucleotide + H2O <=> Nicotinamide-beta-riboside + Orthophosphate (R02323, EC 3.1.3.5). Catalysed by 5'/3'-nucleotidase: PO878_02225.
* Nicotinamide D-ribonucleotide <=> NAD+. ATP + Nicotinamide D-ribonucleotide <=> Diphosphate + NAD+ (R00137, EC 2.7.7.18). Catalysed by nicotinate-nucleotide adenylyltransferase: nadD.
* Deoxycytidine <=> Deoxyuridine. Deoxycytidine + H2O <=> Deoxyuridine + Ammonia (R02485, EC 3.5.4.5). Catalysed by cytidine deaminase: PO878_08185.
* Deoxyuridine <=> dUMP. ATP + Deoxyuridine <=> ADP + dUMP (R02099, EC 2.7.1.21). Catalysed by thymidine kinase: PO878_10575.
* Deoxyuridine <=> dUMP. dUMP + H2O <=> Deoxyuridine + Orthophosphate (R02102, EC 3.1.3.5). Catalysed by 5'/3'-nucleotidase: PO878_02225.
* Deoxyuridine <=> Uracil. Deoxyuridine + Orthophosphate <=> Uracil + 2-Deoxy-D-ribose 1-phosphate (R02484, EC 2.4.2.4, 2.4.2.1). Catalysed by thymidine phosphorylase: PO878_08180; purine-nucleoside phosphorylase: deoD.
* beta-D-Fructose 6-phosphate <=> alpha-D-Glucose 6-phosphate. alpha-D-Glucose 6-phosphate <=> beta-D-Fructose 6-phosphate (R02740, EC 5.3.1.9). Catalysed by glucose-6-phosphate isomerase: PO878_19825; glucose/mannose-6-phosphate isomerase: PO878_07235.
* 2-Deoxy-D-ribose 5-phosphate <=> D-Glyceraldehyde 3-phosphate. 2-Deoxy-D-ribose 5-phosphate <=> D-Glyceraldehyde 3-phosphate + Acetaldehyde (R01066, EC 4.1.2.4). Catalysed by deoxyribose-phosphate aldolase: deoC (PO878_14275).
* 2-Deoxy-D-ribose 5-phosphate <=> Deoxyribose. 2-Deoxy-D-ribose 5-phosphate + ADP <=> Deoxyribose + ATP (R02750, EC 2.7.1.15). Catalysed by ribokinase: PO878_05190.
* 3-Oxoacyl-[acyl-carrier protein] <=> (3R)-3-Hydroxyacyl-[acyl-carrier protein]. (3R)-3-Hydroxyacyl-[acyl-carrier protein] + NADP+ <=> 3-Oxoacyl-[acyl-carrier protein] + NADPH + H+ (R02767, EC 1.1.1.100). Catalysed by 3-oxoacyl-[acyl-carrier protein] reductase: PO878_01210, PO878_01215, PO878_06415, fabG.
* (3R)-3-Hydroxyacyl-[acyl-carrier protein] <=> trans-2,3-Dehydroacyl-[acyl-carrier protein]. (3R)-3-Hydroxyacyl-[acyl-carrier protein] <=> trans-2,3-Dehydroacyl-[acyl-carrier protein] + H2O (R10208, EC 4.2.1.59). Catalysed by 3-hydroxyacyl-[acyl-carrier-protein] dehydratase: fabZ.
* UDP-N-acetylmuramoyl-L-alanyl-gamma-D-glutamyl-L-lysine <=> UDPMurNAc(oyl-L-Ala-D-gamma-Glu-L-Lys-D-Ala-D-Ala). ATP + UDP-N-acetylmuramoyl-L-alanyl-gamma-D-glutamyl-L-lysine + D-Alanyl-D-alanine <=> ADP + Orthophosphate + UDPMurNAc(oyl-L-Ala-D-gamma-Glu-L-Lys-D-Ala-D-Ala) (R04573, EC 6.3.2.10). Catalysed by UDP-N-acetylmuramoyl-tripeptide--D-alanyl-D-alanine ligase: murF.
* UDPMurNAc(oyl-L-Ala-D-gamma-Glu-L-Lys-D-Ala-D-Ala) <=> MurAc(oyl-L-Ala-D-gamma-Glu-L-Lys-D-Ala-D-Ala)-diphospho-undecaprenol. UDPMurNAc(oyl-L-Ala-D-gamma-Glu-L-Lys-D-Ala-D-Ala) + di-trans,poly-cis-Undecaprenyl phosphate <=> UMP + MurAc(oyl-L-Ala-D-gamma-Glu-L-Lys-D-Ala-D-Ala)-diphospho-undecaprenol (R05629, EC 2.7.8.13). Catalysed by phospho-N-acetylmuramoyl-pentapeptide-transferase: mraY.
* XTP <=> Xanthosine 5'-phosphate. XTP + H2O <=> Xanthosine 5'-phosphate + Diphosphate (R02720, EC 3.6.1.66). Catalysed by XTP/dITP diphosphohydrolase: rdgB.
* 5-Hydroxyindoleacetaldehyde <=> Serotonin. Serotonin + H2O + Oxygen <=> 5-Hydroxyindoleacetaldehyde + Ammonia + Hydrogen peroxide (R02908, EC 1.4.3.4). Catalysed by monoamine oxidase: PO878_16280.
* Pantetheine <=> Pantetheine 4'-phosphate. ATP + Pantetheine <=> ADP + Pantetheine 4'-phosphate (R02971, EC 2.7.1.33). Catalysed by type III pantothenate kinase: PO878_03320.
* Reduced coenzyme F420 <=> Coenzyme F420. Coenzyme F420 + Hydrogen <=> Reduced coenzyme F420 (R03025, EC 1.12.98.1). Catalysed by coenzyme F420 hydrogenase subunit beta: PO878_03235.
* UDP-N-acetylmuramoyl-L-alanine <=> UDP-N-acetylmuramate. ATP + UDP-N-acetylmuramate + L-Alanine <=> ADP + Orthophosphate + UDP-N-acetylmuramoyl-L-alanine (R03193, EC 6.3.2.8). Catalysed by UDP-N-acetylmuramate--alanine ligase: murC (PO878_11995).
* O-Acetyl-L-homoserine <=> L-Cystathionine. O-Acetyl-L-homoserine + L-Cysteine <=> L-Cystathionine + Acetate (R03217, EC 2.5.1.48). Catalysed by cystathionine gamma-synthase: PO878_13545.
* 4-Trimethylammoniobutanal <=> 4-Trimethylammoniobutanoate. 4-Trimethylammoniobutanal + NAD+ + H2O <=> 4-Trimethylammoniobutanoate + NADH + H+ (R03283, EC 1.2.1.3). Catalysed by aldehyde dehydrogenase (NAD+): PO878_01870, PO878_10675, PO878_15985, PO878_16605.
* 2-Carboxy-2,5-dihydro-5-oxofuran-2-acetate <=> 2-Oxo-2,3-dihydrofuran-5-acetate. 2-Carboxy-2,5-dihydro-5-oxofuran-2-acetate <=> 2-Oxo-2,3-dihydrofuran-5-acetate + CO2 (R03470, EC 4.1.1.44). Catalysed by 4-carboxymuconolactone decarboxylase: PO878_16025.
* 3'-AMP <=> Adenosine. 3'-AMP + H2O <=> Adenosine + Orthophosphate (R01562, EC 3.1.3.6). Catalysed by 5'/3'-nucleotidase: PO878_02225.
* 3'-UMP <=> Uridine. 3'-UMP + H2O <=> Uridine + Orthophosphate (R01877, EC 3.1.3.6). Catalysed by 5'/3'-nucleotidase: PO878_02225.
* Carbamate <=> Carbamoyl phosphate. ATP + Carbamate <=> ADP + Carbamoyl phosphate (R01395, EC 6.3.5.5). Catalysed by carbamoyl-phosphate synthase large subunit: carB; carbamoyl-phosphate synthase small subunit: carA.
* D-Allose 6-phosphate <=> D-Allulose 6-phosphate (R09030, EC 5.3.1.6). Catalysed by ribose 5-phosphate isomerase B: PO878_06250.
* L-Selenocysteine <=> L-Alanine + Hydrogen selenide. L-Selenocysteine + Reduced acceptor <=> Hydrogen selenide + L-Alanine + Acceptor (R03599, EC 4.4.1.16). Catalysed by cysteine desulfurase / selenocysteine lyase: PO878_14925.
* Aminoacetone <=> Methylglyoxal. Aminoacetone + H2O + Oxygen <=> Methylglyoxal + Ammonia + Hydrogen peroxide (R02529, EC 1.4.3.4). Catalysed by monoamine oxidase: PO878_16280.
* Glutaminyl-tRNA <=> L-Glutamyl-tRNA(Gln). Glutaminyl-tRNA + L-Glutamate + Orthophosphate + ADP <=> L-Glutamyl-tRNA(Gln) + L-Glutamine + ATP + H2O (R03905, EC 6.3.5.7). Catalysed by aspartyl-tRNA(Asn)/glutamyl-tRNA(Gln) amidotransferase subunit A: PO878_02745, PO878_08035, gatA (PO878_17980); aspartyl-tRNA(Asn)/glutamyl-tRNA(Gln) amidotransferase subunit B: gatB (PO878_17975); aspartyl-tRNA(Asn)/glutamyl-tRNA(Gln) amidotransferase subunit C: gatC (PO878_17985).
* 3'-CMP <=> Cytidine. 3'-CMP + H2O <=> Cytidine + Orthophosphate (R02370, EC 3.1.3.6). Catalysed by 5'/3'-nucleotidase: PO878_02225.
* 3-Hydroxyisovaleryl-CoA <=> 3-Methylcrotonyl-CoA. 3-Hydroxyisovaleryl-CoA <=> 3-Methylcrotonyl-CoA + H2O (R04137, EC 4.2.1.17). Catalysed by enoyl-CoA hydratase: PO878_06805, PO878_16855.
* (2S,3S)-3-Hydroxy-2-methylbutanoyl-CoA <=> 2-Methylbut-2-enoyl-CoA. (2S,3S)-3-Hydroxy-2-methylbutanoyl-CoA <=> 2-Methylbut-2-enoyl-CoA + H2O (R04204, EC 4.2.1.17). Catalysed by enoyl-CoA hydratase: PO878_06805, PO878_16855.
* 2-Methylbut-2-enoyl-CoA <=> (S)-2-Methylbutanoyl-CoA. (S)-2-Methylbutanoyl-CoA + Acceptor <=> 2-Methylbut-2-enoyl-CoA + Reduced acceptor (R03172, EC 1.3.8.5, 1.3.8.7). Catalysed by acyl-CoA dehydrogenase: PO878_00865, PO878_05500, PO878_07115, PO878_09525, PO878_20340; short-chain 2-methylacyl-CoA dehydrogenase: PO878_07650.
* Phenylpropanoate <=> cis-3-(Carboxy-ethyl)-3,5-cyclo-hexadiene-1,2-diol. Phenylpropanoate + Oxygen + NADH + H+ <=> cis-3-(Carboxy-ethyl)-3,5-cyclo-hexadiene-1,2-diol + NAD+ (R06782, EC 1.14.12.19). Catalysed by 3-phenylpropionate/trans-cinnamate dioxygenase ferredoxin component: PO878_14970.
* 5-Hydroxyindoleacetaldehyde <=> 5-Hydroxyindoleacetate. 5-Hydroxyindoleacetaldehyde + NAD+ + H2O <=> 5-Hydroxyindoleacetate + H+ + NADH (R04903, EC 1.2.1.3). Catalysed by aldehyde dehydrogenase (NAD+): PO878_01870, PO878_10675, PO878_15985, PO878_16605.
* 5-Hydroxykynurenamine <=> 4,6-Dihydroxyquinoline. 5-Hydroxykynurenamine + H2O + Oxygen <=> 4,6-Dihydroxyquinoline + Ammonia + Hydrogen peroxide + H2O (R04908, EC 1.4.3.4). Catalysed by monoamine oxidase: PO878_16280.
* 5-Hydroxykynurenamine <=> 5-Hydroxykynurenine. 5-Hydroxykynurenamine + CO2 <=> 5-Hydroxykynurenine (R04909, EC 4.1.1.28). Catalysed by aromatic-L-amino-acid/L-tryptophan decarboxylase: PO878_01650.
* Se-Methyl-L-selenocysteine <=> Methaneselenol. Se-Methyl-L-selenocysteine + H2O <=> Pyruvate + Ammonia + Methaneselenol (R09366, EC 4.4.1.1). Catalysed by cystathionine gamma-lyase: PO878_14800.
* L-Selenocysteine <=> L-Selenocystathionine. O-Phosphorylhomoserine + L-Selenocysteine <=> L-Selenocystathionine + Orthophosphate (R04944, EC 2.5.1.48). Catalysed by cystathionine gamma-synthase: PO878_13545.
* Selenohomocysteine <=> L-Selenomethionine. Selenohomocysteine + 5-Methyltetrahydropteroyltri-L-glutamate <=> L-Selenomethionine + Tetrahydropteroyltri-L-glutamate (R09365, EC 2.1.1.13). Catalysed by 5-methyltetrahydrofolate--homocysteine methyltransferase: metH.
* L-Selenomethionine <=> Methaneselenol. L-Selenomethionine + H2O <=> Methaneselenol + Ammonia + 2-Oxobutanoate (R04770, EC 4.4.1.1). Catalysed by cystathionine gamma-lyase: PO878_14800.
* L-Selenomethionine <=> Selenomethionyl-tRNA(Met). ATP + L-Selenomethionine + tRNA(Met) <=> AMP + Diphosphate + Selenomethionyl-tRNA(Met) (R04773, EC 6.1.1.10). Catalysed by methionyl-tRNA synthetase: metG (PO878_13700).
* L-Selenocysteine <=> L-Selenocystathionine. O-Succinyl-L-homoserine + L-Selenocysteine <=> L-Selenocystathionine + Succinate (R04946, EC 2.5.1.48). Catalysed by cystathionine gamma-synthase: PO878_13545.
* Guanosine 3'-phosphate <=> Guanosine. Guanosine 3'-phosphate + H2O <=> Guanosine + Orthophosphate (R02148, EC 3.1.3.6). Catalysed by 5'/3'-nucleotidase: PO878_02225.
* trans-3-Chloroacrylic acid <=> trans-3-Chloroallyl aldehyde. trans-3-Chloroallyl aldehyde + H2O <=> trans-3-Chloroacrylic acid + 2 H+ (R05237, EC 1.2.1.3). Catalysed by aldehyde dehydrogenase (NAD+): PO878_01870, PO878_10675, PO878_15985, PO878_16605.
* trans-3-Chloroallyl aldehyde <=> trans-3-Chloro-2-propene-1-ol. trans-3-Chloro-2-propene-1-ol + NAD+ <=> trans-3-Chloroallyl aldehyde + NADH + H+ (R05233, EC 1.1.1.1). Catalysed by S-(hydroxymethyl)glutathione dehydrogenase / alcohol dehydrogenase: PO878_02810, PO878_16435; alcohol dehydrogenase, propanol-preferring: PO878_02630, PO878_20570.
* trans-3-Chloro-2-propene-1-ol <=> trans-1,3-Dichloropropene. trans-1,3-Dichloropropene + H2O <=> trans-3-Chloro-2-propene-1-ol + Hydrochloric acid (R05367, EC 3.8.1.5). Catalysed by haloalkane dehalogenase: PO878_20680.
* cis-3-Chloroacrylic acid <=> cis-3-Chloroallyl aldehyde. cis-3-Chloroallyl aldehyde + H2O <=> cis-3-Chloroacrylic acid + 2 H+ (R05238, EC 1.2.1.3). Catalysed by aldehyde dehydrogenase (NAD+): PO878_01870, PO878_10675, PO878_15985, PO878_16605.
* cis-3-Chloroallyl aldehyde <=> cis-3-Chloro-2-propene-1-ol. cis-3-Chloro-2-propene-1-ol + NAD+ <=> cis-3-Chloroallyl aldehyde + NADH + H+ (R05234, EC 1.1.1.1). Catalysed by S-(hydroxymethyl)glutathione dehydrogenase / alcohol dehydrogenase: PO878_02810, PO878_16435; alcohol dehydrogenase, propanol-preferring: PO878_02630, PO878_20570.
* cis-3-Chloro-2-propene-1-ol <=> cis-1,3-Dichloropropene. cis-1,3-Dichloropropene + H2O <=> cis-3-Chloro-2-propene-1-ol + Hydrochloric acid (R05368, EC 3.8.1.5). Catalysed by haloalkane dehalogenase: PO878_20680.
* Chloroacetic acid <=> Chloroacetaldehyde. Chloroacetaldehyde + NAD+ + H2O <=> Chloroacetic acid + NADH + H+ (R05286, EC 1.2.1.3). Catalysed by aldehyde dehydrogenase (NAD+): PO878_01870, PO878_10675, PO878_15985, PO878_16605.
* 2-Chloroethanol <=> 1,2-Dichloroethane. 1,2-Dichloroethane + H2O <=> 2-Chloroethanol + Hydrochloric acid (R05284, EC 3.8.1.5). Catalysed by haloalkane dehalogenase: PO878_20680.
* L-Allothreonine <=> Glycine. L-Allothreonine <=> Glycine + Acetaldehyde (R06171, EC 4.1.2.48). Catalysed by threonine aldolase: PO878_08100.
* Linamarin <=> Acetone cyanohydrin. Linamarin + H2O <=> Acetone cyanohydrin + beta-D-Glucose (R10040, EC 3.2.1.21). Catalysed by beta-glucosidase: PO878_04970, PO878_20240.
* 2-Aminoethylphosphonate <=> (2-Amino-1-hydroxyethyl)phosphonate. 2-Aminoethylphosphonate + 2-Oxoglutarate + Oxygen <=> (2-Amino-1-hydroxyethyl)phosphonate + Succinate + CO2 (R10724, EC 1.14.11.46). Catalysed by 2-aminoethylphosphonate dioxygenase: PO878_10130.
* (S)-2-Aminobutanoate <=> 2-Oxobutanoate. (S)-2-Aminobutanoate + 2-Oxoglutarate <=> 2-Oxobutanoate + L-Glutamate (R10991, EC 2.6.1.42). Catalysed by branched-chain amino acid aminotransferase: PO878_07640, PO878_17730.
* Acyl-[acyl-carrier protein] <=> Acyl phosphate. Acyl-[acyl-carrier protein] + Orthophosphate <=> Acyl phosphate + Acyl-carrier protein (R12240, EC 2.3.1.274). Catalysed by phosphate acyltransferase: plsX (PO878_06630).
* Bilirubin <=> Biliverdin. Bilirubin + Oxidised coenzyme F420-(gamma-Glu)n <=> Biliverdin + Reduced coenzyme F420-(gamma-Glu)n (R12481, EC 1.3.98.-). Catalysed by F420H(2)-dependent biliverdin reductase: PO878_06135.
* Daidzin <=> Daidzein. Daidzin + H2O <=> Daidzein + beta-D-Glucose (R13051, EC 3.2.1.21). Catalysed by beta-glucosidase: PO878_04970, PO878_20240.
* Acyl-[acyl-carrier protein] + Malonyl-[acyl-carrier protein] <=> 3-Oxoacyl-[acyl-carrier protein] + CO2 + Acyl-carrier protein (R02768, EC 2.3.1.179). Catalysed by 3-oxoacyl-[acyl-carrier-protein] synthase II: PO878_01225, PO878_01230, PO878_06455.
* 1,3,4,6-Tetrachloro-1,4-cyclohexadiene + H2O <=> 2,4,5-Trichloro-2,5-cyclohexadiene-1-ol + Hydrochloric acid (R05369, EC 3.8.1.5). Catalysed by haloalkane dehalogenase: PO878_20680.
* 2,4,5-Trichloro-2,5-cyclohexadiene-1-ol + H2O <=> 2,5-Dichloro-2,5-cyclohexadiene-1,4-diol + Hydrochloric acid (R05370, EC 3.8.1.5). Catalysed by haloalkane dehalogenase: PO878_20680.

[Other genes on the map]
* PO878_08380: acyl-CoA desaturase [K00507; EC 1.14.19.1]
* PO878_09280: nuclear transport factor 2 family protein [K01822; EC 5.3.3.1]
* atpB (PO878_18205): F0F1 ATP synthase subunit [K02108]
* atpE (PO878_18200): ATP synthase F0 subunit [K02110]
* atpA (PO878_18185): F0F1 ATP synthase subunit alpha [K02111; EC 7.1.2.2, 7.2.2.1]
* atpD (PO878_18175): F0F1 ATP synthase subunit beta [K02112; EC 7.1.2.2, 7.2.2.1]
* atpH (PO878_18190): ATP synthase F1 subunit delta [K02113]
* atpC (PO878_18170): ATP synthase F1 subunit epsilon [K02114]
* PO878_18180: F0F1 ATP synthase subunit gamma [K02115]
* ctaD (PO878_00415): cytochrome c oxidase subunit I [K02274; EC 7.1.1.9]
* ctaD (PO878_01570): cytochrome c oxidase subunit I [K02274; EC 7.1.1.9]
* coxB (PO878_01565): cytochrome c oxidase subunit II [K02275; EC 7.1.1.9]
* PO878_01605: heme-copper oxidase subunit III [K02276; EC 7.1.1.9]
* PO878_05310: NAD(P)/FAD-dependent oxidoreductase [K03885; EC 1.6.5.9]
* PO878_06120: NAD(P)/FAD-dependent oxidoreductase [K03885; EC 1.6.5.9]
* PO878_01590: ubiquinol-cytochrome c reductase cytochrome b subunit [K03891; EC 7.1.1.8]
* PO878_06905: acyl-CoA desaturase [K22769; EC 1.14.19.-]
* PO878_06910: ferredoxin reductase [K22770]
* PO878_15010: LLM class flavin-dependent oxidoreductase [K26058; EC 1.14.14.181]
* PO878_16870: L-lactate dehydrogenase [K29125; EC 1.1.5.15]

[Modules complete in this genome]
* Valine/isoleucine biosynthesis, pyruvate => valine / 2-oxobutanoate => isoleucine (M00019)
* GABA (gamma-Aminobutyrate) shunt (M00027)
* Histidine biosynthesis, PRPP => histidine (M00026)
* Ornithine biosynthesis, glutamate => ornithine (M00028)
* De novo purine biosynthesis, PRPP + glutamine => IMP (M00048)
* Adenine ribonucleotide biosynthesis, IMP => ADP,ATP (M00049)
* Pyrimidine ribonucleotide biosynthesis, UMP => UDP/UTP,CDP/CTP (M00052)
* Ectoine biosynthesis, aspartate => ectoine (M00033)
* beta-Oxidation, acyl-CoA synthesis (M00086)
* Cysteine biosynthesis, homocysteine + serine => cysteine (M00338)
* NADH:quinone oxidoreductase, prokaryotes (M00144)
* Citrate cycle, first carbon oxidation, oxaloacetate => 2-oxoglutarate (M00010)
* Citrate cycle, second carbon oxidation, 2-oxoglutarate => oxaloacetate (M00011)
* Glycolysis, core module involving three-carbon compounds (M00002)
* Gluconeogenesis, oxaloacetate => fructose-6P (M00003)
* Pentose phosphate pathway (Pentose phosphate cycle) (M00004)
* PRPP biosynthesis, ribose-5P => PRPP (M00005)
* Pentose phosphate pathway, oxidative phase, glucose-6P => ribulose-5P (M00006)
* Glycolysis (Embden-Meyerhof pathway), glucose => pyruvate (M00001)
* NAD biosynthesis, aspartate => quinolinate => NAD (M00115)
* Pantothenate biosynthesis, valine/L-aspartate => pantothenate (M00119)
* Pentose phosphate pathway, non-oxidative phase, fructose-6P => ribose-5P (M00007)
* Citrate cycle (TCA cycle, Krebs cycle) (M00009)
* Proline biosynthesis, glutamate => proline (M00015)
* Coenzyme A biosynthesis, pantothenate => CoA (M00120)
* Cytochrome c oxidase, prokaryotes (M00155)
* Betaine biosynthesis, choline => betaine (M00555)
* Glycine cleavage system (M00621)
* UDP-Gal biosynthesis, Gal => UDP-Gal (M00554)
* Isoleucine biosynthesis, threonine => 2-oxobutanoate => isoleucine (M00570)
* Leucine biosynthesis, 2-oxoisovalerate => 2-oxoisocaproate (M00432)
* CAM (Crassulacean acid metabolism), dark (M00168)
* Pyruvate oxidation, pyruvate => acetyl-CoA (M00307)
* Arginine biosynthesis, ornithine => arginine (M00844)
* Proline degradation, proline => glutamate (M00970)
* Pyridoxal phosphate biosynthesis, R5P + glyceraldehyde-3P + glutamine => pyridoxal-P (M00916)
* GDP-Man biosynthesis, Fru-6P => GDP-Man (M01000)
* GDP-D-Rha biosynthesis, GDP-Man => GDP-D-Rha (M01018)
